Pentose phosphate pathway in Rhizobium tropici CIAT 899
Subsystem of Path2Models BMID000000142381, a genome-scale metabolic model of Rhizobium tropici CIAT 899. It holds 25 reactions and 30 genes.
The model assigns no subsystems; reactions are grouped by the KEGG pathway of their KEGG reaction, so a group may be only a fragment of its pathway. Arrows are two-way because the pipeline did not curate directions.

1. D-fructose-1,6-bisphosphate D-glyceraldehyde-3-phosphate-lyase (glycerone-phosphate-forming) (MNXR2184_i), EC 4.1.2.13
   D-fructofuranose 1,6-bisphosphate(4-) <-> D-glyceraldehyde 3-phosphate + glycerone phosphate  (intracellular)
   Genes: RTCIAT899_PC02930

2. 2-dehydro-3-deoxy-D-gluconate-6-phosphate D-glyceraldehyde-3-phosphate-lyase (MNXR1488_i), EC 4.1.2.-, 4.1.2.14
   pyruvate + D-glyceraldehyde 3-phosphate <-> 2-dehydro-3-deoxy-6-phosphonato-D-gluconate(3-)  (intracellular)
   Genes: RTCIAT899_CH15490

3. ATP:2-dehydro-3-deoxy-D-gluconate 6-phosphotransferase (MNXR1485_i), EC 2.7.1.45
   H(+) + 2-dehydro-3-deoxy-6-phosphonato-D-gluconate(3-) + ADP <-> ATP + 2-dehydro-3-deoxy-D-gluconate  (intracellular)
   Genes: RTCIAT899_CH13095

4. 6-Phospho-D-gluconate hydro-lyase(2-dehydro-3-deoxy-6-phospho-D-gluconate-forming) (MNXR1874_i), EC 4.2.1.12
   H2O + 2-dehydro-3-deoxy-6-phosphonato-D-gluconate(3-) <-> 6-phosphonatooxy-D-gluconate  (intracellular)
   Genes: RTCIAT899_CH03515

5. 6-phospho-D-gluconate:NADP+ 2-oxidoreductase (decarboxylating) (MNXR2793_i), EC 1.1.1.-, 1.1.1.44
   CO(2) + D-ribulose 5-phosphate(2-) + NADPH <-> 6-phosphonatooxy-D-gluconate + NADP(+)  (intracellular)
   Genes: RTCIAT899_CH09230 or RTCIAT899_CH10085

6. 6-Phospho-D-glucono-1,5-lactone lactonohydrolase (MNXR4190_i), EC 3.1.1.31
   H2O + 6-O-phosphono-D-glucono-1,5-lactone <-> H(+) + 6-phosphonatooxy-D-gluconate  (intracellular)
   Genes: RTCIAT899_CH03520 or RTCIAT899_PC05345

7. ATP:D-Gluconate 6-phosphotransferase (MNXR2794_i), EC 2.7.1.12
   H(+) + 6-phosphonatooxy-D-gluconate + ADP <-> ATP + D-gluconate  (intracellular)
   Genes: RTCIAT899_CH03690 or RTCIAT899_PC05395

8. D-Glucono-1,5-lactone lactonohydrolase (MNXR5689_i), EC 3.1.1.17
   H2O + D-glucono-1,5-lactone <-> H(+) + D-gluconate  (intracellular)
   Genes: RTCIAT899_PC05420 or RTCIAT899_PC05735

9. D-glucose-6-phosphate:NADP+ 1-oxidoreductase (MNXR2456_i), EC 1.1.1.49
   H(+) + 6-O-phosphono-D-glucono-1,5-lactone + NADPH <-> NADP(+) + beta-D-glucose 6-phosphate(2-)  (intracellular)
   Genes: RTCIAT899_CH03525 or RTCIAT899_CH05150

10. alpha-D-Glucose 6-phosphate ketol-isomerase (MNXR6501_i), EC 5.1.3.15, 5.3.1.9
   alpha-D-glucose 6-phosphate(2-) <-> beta-D-glucose 6-phosphate(2-)  (intracellular)
   Genes: RTCIAT899_CH02740

11. 2-deoxy-D-ribose-5-phosphate acetaldehyde-lyase (D-glyceraldehyde-3-phosphate-forming) (MNXR1794_i), EC 4.1.2.4
   D-glyceraldehyde 3-phosphate + acetaldehyde <-> 2-deoxy-D-ribofuranose 5-phosphate(2-)  (intracellular)
   Genes: RTCIAT899_CH01280

12. R02750 (MNXR34453_i), EC 2.7.1.15
   H(+) + 2-deoxy-D-ribofuranose 5-phosphate(2-) + ADP <-> ATP + Deoxyribose  (intracellular)
   Genes: RTCIAT899_CH02475

13. 2-deoxy-D-ribose 1-phosphate 1,5-phosphomutase (MNXR4396_i), EC 5.4.2.7
   2-deoxy-alpha-D-ribose 1-phosphate(2-) <-> 2-deoxy-D-ribofuranose 5-phosphate(2-)  (intracellular)
   Genes: RTCIAT899_CH01305

14. Sedoheptulose-7-phosphate:D-glyceraldehyde-3-phosphate glycolaldehyde transferase (MNXR56324_i), EC 2.2.1.1
   sedoheptulose 7-phosphate(2-) + D-glyceraldehyde 3-phosphate <-> D-xylulose 5-phosphate(2-) + D-ribose 5-phosphate  (intracellular)
   Genes: RTCIAT899_CH14790 or RTCIAT899_PC06420 or RTCIAT899_PC06425

15. ATP:D-ribose-5-phosphate diphosphotransferase (MNXR55861_i), EC 2.7.6.1
   H(+) + AMP + 5-phosphoribosyl diphosphate <-> ATP + D-ribose 5-phosphate  (intracellular)
   Genes: RTCIAT899_CH12680

16. D-Ribose 1,5-phosphomutase (MNXR55844_i), EC 5.4.2.2, 5.4.2.7
   alpha-D-ribose 1-phosphate(2-) <-> D-ribose 5-phosphate  (intracellular)
   Genes: RTCIAT899_CH01305 or RTCIAT899_CH15310

17. ATP:D-ribose 5-phosphotransferase (MNXR57089_i), EC 2.7.1.15
   H(+) + ADP + D-ribose 5-phosphate <-> ATP + beta-D-ribose  (intracellular)
   Genes: RTCIAT899_CH02475

18. D-ribose-5-phosphate aldose-ketose-isomerase (MNXR55894_i), EC 5.3.1.20, 5.3.1.6
   D-ribulose 5-phosphate(2-) <-> D-ribose 5-phosphate  (intracellular)
   Genes: RTCIAT899_CH10180 or RTCIAT899_PC05540

19. D-Ribulose-5-phosphate 3-epimerase (MNXR4653_i), EC 5.1.3.1
   D-xylulose 5-phosphate(2-) <-> D-ribulose 5-phosphate(2-)  (intracellular)
   Genes: RTCIAT899_CH09745 or RTCIAT899_PC01895

20. D-Fructose 6-phosphate:D-glyceraldehyde-3-phosphate glycolaldehyde transferase (MNXR35646_i), EC 2.2.1.1
   D-xylulose 5-phosphate(2-) + D-erythrose 4-phosphate(2-) <-> D-glyceraldehyde 3-phosphate + beta-D-fructofuranose 6-phosphate(2-)  (intracellular)
   Genes: RTCIAT899_CH14790 or RTCIAT899_PC06420 or RTCIAT899_PC06425

21. sedoheptulose-7-phosphate:D-glyceraldehyde-3-phosphate glyceronetransferase (MNXR35645_i), EC 2.2.1.2
   D-erythrose 4-phosphate(2-) + beta-D-fructofuranose 6-phosphate(2-) <-> sedoheptulose 7-phosphate(2-) + D-glyceraldehyde 3-phosphate  (intracellular)
   Genes: RTCIAT899_CH15705

22. alpha-D-Glucose 6-phosphate ketol-isomerase (MNXR35757_i), EC 5.3.1.9
   beta-D-fructofuranose 6-phosphate(2-) <-> alpha-D-glucose 6-phosphate(2-)  (intracellular)
   Genes: RTCIAT899_CH02740

23. ATP:ribose-1,5-bisphosphate phosphotransferase (MNXR55872_i), EC 2.7.4.23
   5-phosphoribosyl diphosphate + ADP <-> ATP + alpha-D-ribose 1,5-bisphosphate  (intracellular)
   Genes: RTCIAT899_CH00995

24. D-glucose:ubiquinone oxidoreductase (MNXR36337_i), EC 1.1.5.2
   D-glucono-1,5-lactone + Ubiquinol <-> D-glucopyranose + Ubiquinone  (intracellular)
   Genes: RTCIAT899_PC05155

25. D-glucose:acceptor 1-oxidoreductase (MNXR56635_i), EC 1.1.99.10, 1.1.99.35
   AH2 + D-glucono-1,5-lactone <-> D-glucopyranose + an oxidized electron acceptor  (intracellular)
   Genes: RTCIAT899_PC05155

Genes: RTCIAT899_PC02930, RTCIAT899_CH02740, RTCIAT899_CH00995, RTCIAT899_CH15490, RTCIAT899_CH02475, RTCIAT899_CH01305, RTCIAT899_CH01280, RTCIAT899_CH12680, RTCIAT899_CH15310, RTCIAT899_CH14790, RTCIAT899_PC06420, RTCIAT899_PC06425, RTCIAT899_CH10180, RTCIAT899_PC05540, RTCIAT899_CH09745, RTCIAT899_PC01895, RTCIAT899_CH09230, RTCIAT899_CH10085, RTCIAT899_CH03520, RTCIAT899_PC05345, RTCIAT899_CH03525, RTCIAT899_CH05150, RTCIAT899_CH13095, RTCIAT899_CH03515, RTCIAT899_CH03690, RTCIAT899_PC05395, RTCIAT899_PC05420, RTCIAT899_PC05735, RTCIAT899_PC05155, RTCIAT899_CH15705